A KEGG organism pathway
Organism: Novosphingobium sp. Gsoil 351 (Prokaryotes > Bacteria > Alphaproteobacteria > Novosphingobium)
Genes are placed on KEGG's reference pathway by orthology. The organism may not use every step.
Only part of this genome's gene assignments is listed here.

[Reactions]
L-Alanine => L-Alanyl-tRNA. ATP + L-Alanine + tRNA(Ala) <=> AMP + Diphosphate + L-Alanyl-tRNA (R03038, EC 6.1.1.7). Catalysed by alanyl-tRNA synthetase: alaS (GKE62_02850).
L-Asparaginyl-tRNA(Asn) => L-Aspartyl-tRNA(Asn). L-Asparaginyl-tRNA(Asn) + L-Glutamate + Orthophosphate + ADP <=> L-Aspartyl-tRNA(Asn) + L-Glutamine + ATP + H2O (R04212, EC 6.3.5.6). Catalysed by aspartyl-tRNA(Asn)/glutamyl-tRNA(Gln) amidotransferase subunit A: gatA (GKE62_12935), GKE62_16250; aspartyl-tRNA(Asn)/glutamyl-tRNA(Gln) amidotransferase subunit B: gatB (GKE62_12940); aspartyl-tRNA(Asn)/glutamyl-tRNA(Gln) amidotransferase subunit C: gatC (GKE62_12930).
L-Cysteine => L-Cysteinyl-tRNA(Cys). ATP + L-Cysteine + tRNA(Cys) <=> AMP + Diphosphate + L-Cysteinyl-tRNA(Cys) (R03650, EC 6.1.1.16). Catalysed by cysteinyl-tRNA synthetase: GKE62_01885.
Glutaminyl-tRNA => L-Glutamyl-tRNA(Gln). Glutaminyl-tRNA + L-Glutamate + Orthophosphate + ADP <=> L-Glutamyl-tRNA(Gln) + L-Glutamine + ATP + H2O (R03905, EC 6.3.5.7). Catalysed by aspartyl-tRNA(Asn)/glutamyl-tRNA(Gln) amidotransferase subunit A: gatA, GKE62_16250; aspartyl-tRNA(Asn)/glutamyl-tRNA(Gln) amidotransferase subunit B: gatB; aspartyl-tRNA(Asn)/glutamyl-tRNA(Gln) amidotransferase subunit C: gatC.
Glycine => Glycyl-tRNA(Gly). ATP + Glycine + tRNA(Gly) <=> AMP + Diphosphate + Glycyl-tRNA(Gly) (R03654, EC 6.1.1.14). Catalysed by glycyl-tRNA synthetase alpha chain: GKE62_02270; glycyl-tRNA synthetase beta chain: GKE62_02265.
L-Lysine => L-Lysyl-tRNA. ATP + L-Lysine + tRNA(Lys) <=> AMP + Diphosphate + L-Lysyl-tRNA (R03658, EC 6.1.1.6). Catalysed by lysyl-tRNA synthetase, class I: GKE62_00320.
L-Methionine => L-Methionyl-tRNA. ATP + L-Methionine + tRNA(Met) <=> AMP + Diphosphate + L-Methionyl-tRNA (R03659, EC 6.1.1.10). Catalysed by methionyl-tRNA synthetase: GKE62_01045.
L-Methionyl-tRNA + 10-Formyltetrahydrofolate <=> Tetrahydrofolate + N-Formylmethionyl-tRNA (R03940, EC 2.1.2.9). Catalysed by methionyl-tRNA formyltransferase: GKE62_00635.
L-Phenylalanine => L-Phenylalanyl-tRNA(Phe). ATP + L-Phenylalanine + tRNA(Phe) <=> AMP + Diphosphate + L-Phenylalanyl-tRNA(Phe) (R03660, EC 6.1.1.20). Catalysed by phenylalanyl-tRNA synthetase alpha chain: pheS (GKE62_10215); phenylalanyl-tRNA synthetase beta chain: GKE62_10220.
L-Proline => L-Prolyl-tRNA(Pro). ATP + L-Proline + tRNA(Pro) <=> AMP + Diphosphate + L-Prolyl-tRNA(Pro) (R03661, EC 6.1.1.15). Catalysed by prolyl-tRNA synthetase: GKE62_00920.
L-Serine => L-Seryl-tRNA(Ser). ATP + L-Serine + tRNA(Ser) <=> AMP + Diphosphate + L-Seryl-tRNA(Ser) (R03662, EC 6.1.1.11). Catalysed by seryl-tRNA synthetase: serS (GKE62_08105).
L-Threonine => L-Threonyl-tRNA(Thr). ATP + L-Threonine + tRNA(Thr) <=> AMP + Diphosphate + L-Threonyl-tRNA(Thr) (R03663, EC 6.1.1.3). Catalysed by threonyl-tRNA synthetase: thrS (GKE62_13375).
L-Tryptophan => L-Tryptophanyl-tRNA(Trp). ATP + L-Tryptophan + tRNA(Trp) <=> AMP + Diphosphate + L-Tryptophanyl-tRNA(Trp) (R03664, EC 6.1.1.2). Catalysed by tryptophanyl-tRNA synthetase: trpS (GKE62_10075).
L-Valine => L-Valyl-tRNA(Val). ATP + L-Valine + tRNA(Val) <=> AMP + Diphosphate + L-Valyl-tRNA(Val) (R03665, EC 6.1.1.9). Catalysed by valyl-tRNA synthetase: GKE62_12745.
L-Aspartate => L-Aspartyl-tRNA(Asp). tRNA(Asp) + L-Aspartate + ATP <=> L-Aspartyl-tRNA(Asp) + Diphosphate + AMP (R05577, EC 6.1.1.12). Catalysed by aspartyl-tRNA synthetase: aspS (GKE62_14665).
L-Glutamate => L-Glutamyl-tRNA(Glu). tRNA(Glu) + L-Glutamate + ATP <=> L-Glutamyl-tRNA(Glu) + Diphosphate + AMP (R05578, EC 6.1.1.17). Catalysed by glutamyl-tRNA synthetase: GKE62_04525.
L-Serine => L-Seryl-tRNA(Sec). ATP + L-Serine + tRNA(Sec) <=> AMP + Diphosphate + L-Seryl-tRNA(Sec) (R08218, EC 6.1.1.11). Catalysed by seryl-tRNA synthetase: serS.

[Other genes on the map]
GKE62_01635: tRNA-Asn [K14220]
GKE62_11950: tRNA-Cys [K14222]
GKE62_17160: tRNA-Tyr [K14236]

Name of this pathway: Aminoacyl-tRNA biosynthesis - Novosphingobium sp. Gsoil 351
KEGG pathway nog00970
Class: Genetic Information Processing > Translation
